AGORA2 Helicobacter pylori NQ1671: Phenylpropanoid biosynthesis
Organism: Helicobacter pylori NQ1671
4 reactions and 2 genes.
Reactions are grouped by the subsystem they have in other AGORA2 strains.

1. Coniferyl aldehyde:NADP oxidoreductase
   Coniferaldehyde + H2O + NADP+ <=> Ferulate + 2 H+ + NADPH  (cytoplasm)
   Genes: HPNQ1671_RS02165 or WP_000418381.1

2. Coniferyl aldehyde:NAD oxidoreductase
   Coniferaldehyde + H2O + NAD+ <=> Ferulate + 2 H+ + NADH  (cytoplasm)
   Genes: WP_000418381.1 or HPNQ1671_RS02165

3. sinapoyl aldehyde:NADP oxidoreductase
   H2O + NADP+ + Sinapaldehyde <=> 2 H+ + NADPH + Sinapate  (cytoplasm)
   Genes: HPNQ1671_RS02165 or WP_000418381.1

4. sinapoyl aldehyde:NAD oxidoreductase
   H2O + NAD+ + Sinapaldehyde <=> 2 H+ + NADH + Sinapate  (cytoplasm)
   Genes: HPNQ1671_RS02165 or WP_000418381.1

Genes: HPNQ1671_RS02165, WP_000418381.1